One subsystem of Hyphomicrobium-nitrativorans (paromita98/RECONSTRUCTION-OF-GENOME-SCALE-METABOLIC-MODEL), a genome-scale metabolic model of Hyphomicrobium nitrativorans: 58 reactions and 8 genes.

- H2O + NADP + 2,5-Dioxopentanoate ⇌ 2 H+ + 2-Oxoglutarate + NADPH in the cytosol. 2,5-dioxopentanoate:NADP+ 5-oxidoreductase (EC 1.2.1.3, 1.1.1.70), encoded by NC_022997_1_1481187_1479733 or NC_022997_1_2173854_2172439 or NC_022997_1_2432371_2430950 or NC_022997_1_2652127_2653641.
- NAD + Ethanol ⇌ H+ + NADH + Acetaldehyde in the cytosol. Ethanol:NAD+ oxidoreductase (EC 1.1.1.1), no gene assigned.
- H2O + NAD + Acetaldehyde → 2 H+ + NADH + Acetate in the cytosol. Acetaldehyde:NAD+ oxidoreductase (EC 1.2.1.3, 1.1.1.70), encoded by NC_022997_1_1481145_1479736 or NC_022997_1_2173845_2172439 or NC_022997_1_2432371_2430950 or NC_022997_1_2652127_2653641.
- 2 H+ + NADH + beta-Alanine ⇌ H2O + NAD + 3-Aminopropanal in the cytosol. 3-aminopropanal:NAD+ oxidoreductase (EC 1.2.1.3, 1.1.1.70), encoded by NC_022997_1_1481145_1479736 or NC_022997_1_2173845_2172439 or NC_022997_1_2432371_2430950 or NC_022997_1_2652127_2653641.
- NAD + Glycerol ⇌ H+ + NADH + D-Glyceraldehyde in the cytosol. Glycerol:NAD+ oxidoreductase (EC 1.1.1.1), no gene assigned.
- H2O + NAD + D-Glyceraldehyde → 2 H+ + NADH + Glycerate in the cytosol. D-Glyceraldehyde:NAD+ oxidoreductase (EC 1.2.1.3, 1.1.1.70), encoded by NC_022997_1_1481145_1479736 or NC_022997_1_2173845_2172439 or NC_022997_1_2432371_2430950 or NC_022997_1_2652127_2653641.
- H2O + NADP + 4-Aminobutanal → 2 H+ + NADPH + GABA in the cytosol. 4-Aminobutyraldehyde:NAD+ oxidoreductase (EC 1.2.1.3, 1.1.1.70), encoded by NC_022997_1_1481145_1479736 or NC_022997_1_2173845_2172439 or NC_022997_1_2432371_2430950 or NC_022997_1_2652127_2653641.
- NAD + Retinol ⇌ H+ + NADH + Retinal in the cytosol. Retinol:NAD+ oxidoreductase (EC 1.1.1.105), encoded by NC_022997_1_3631641_3630841.
- H2O + O2 + Tryptamine → H2O2 + NH3 + Indoleacetaldehyde in the cytosol. Tryptamine:oxygen oxidoreductase(deaminating)(flavin-containing) (EC 1.4.3.4, 1.4.3.9), no gene assigned.
- H2O + NAD + Indoleacetaldehyde ⇌ 2 H+ + NADH + Indoleacetate in the cytosol. Indole-3-acetaldehyde:NAD+ oxidoreductase (EC 1.2.1.3, 1.1.1.70), encoded by NC_022997_1_1481145_1479736 or NC_022997_1_2173845_2172439 or NC_022997_1_2432371_2430950 or NC_022997_1_2652127_2653641.
- H+ + NADH + Propanal ⇌ NAD + Optal in the cytosol. Propane-1,3-diol:NAD+ 1-oxidoreductase (EC 1.1.1.1), no gene assigned.
- H2O + O2 + Tyramine → H2O2 + NH3 + 4-Hydroxyphenylacetaldehyde in the cytosol. Tyramine:oxygen oxidoreductase(deaminating)(flavin-containing) (EC 1.4.3.4, 1.4.3.9), no gene assigned.
- NAD + Tyrosol ⇌ H+ + NADH + 4-Hydroxyphenylacetaldehyde in the cytosol. 4-Hydroxyphenylethanol:NAD+ oxidoreductase (EC 1.1.1.1), no gene assigned.
- H2O + O2 + Aminoacetone → H2O2 + NH3 + 2-Oxopropanal in the cytosol. Aminoacetone:oxygen oxidoreductase(deaminating)(flavin-containing) (EC 1.4.3.4, 1.4.3.9), no gene assigned.
- H2O + O2 + Arterenol → H2O2 + NH3 + 3,4-Dihydroxymandelaldehyde in the cytosol. 4-[(1R)-2-Amino-1-hydroxyethyl]-1,2-benzenediol:oxygen oxidoreductase(deaminating)(flavin-containing) (EC 1.4.3.4, 1.4.3.9), no gene assigned.
- NAD + 3,4-Dihydroxyphenylethyleneglycol ⇌ H+ + NADH + 3,4-Dihydroxymandelaldehyde in the cytosol. 3,4-Dihydroxyphenylethyleneglycol:NAD+ oxidoreductase (EC 1.1.1.1), no gene assigned.
- H2O + NAD + 3,4-Dihydroxymandelaldehyde ⇌ 2 H+ + NADH + Dihydroxymandelic acid in the cytosol. 3,4-Dihydroxymandelaldehyde:NAD+ oxidoreductase (EC 1.2.1.3, 1.1.1.70), encoded by NC_022997_1_1481145_1479736 or NC_022997_1_2173845_2172439 or NC_022997_1_2432371_2430950 or NC_022997_1_2652127_2653641.
- H2O + NAD + 4-Aminobutanal → 2 H+ + NADH + GABA in the cytosol. 4-aminobutanal:NAD+ 1-oxidoreductase (EC 1.2.1.3, 1.1.1.70), encoded by NC_022997_1_1481145_1479736 or NC_022997_1_2173845_2172439 or NC_022997_1_2432371_2430950 or NC_022997_1_2652127_2653641.
- NAD + 2-phenylethanol ⇌ H+ + NADH + alpha-Tolualdehyde in the cytosol. Phenylethylalcohol:NAD+ oxidoreductase (EC 1.1.1.1), no gene assigned.
- H2O + O2 + Phenethylamine → H2O2 + NH3 + alpha-Tolualdehyde in the cytosol. Phenethylamine:oxygen oxidoreductase (deaminating) (EC 1.4.3.4, 1.4.3.9), no gene assigned.
- H2O + O2 + Serotonin → H2O2 + NH3 + 5-Hydroxyindoleacetaldehyde in the cytosol. 5-Hydroxytryptamine:oxygen oxidoreductase(deaminating)(flavin-containing) (EC 1.4.3.4, 1.4.3.9), no gene assigned.
- H2O + NAD + 5-Hydroxyindoleacetaldehyde ⇌ 2 H+ + NADH + 5-Hydroxyindoleacetate in the cytosol. 5-Hydroxyindoleacetaldehyde:NAD+ oxidoreductase (EC 1.2.1.3, 1.1.1.70), encoded by NC_022997_1_1481145_1479736 or NC_022997_1_2173845_2172439 or NC_022997_1_2432371_2430950 or NC_022997_1_2652127_2653641.
- H2O + O2 + L-Adrenaline → H2O2 + Methanamine + 3,4-Dihydroxymandelaldehyde in the cytosol. 4-[(1R)-1-Hydroxy-2-(methylamino)ethyl]-1,2-benzenediol:oxygen oxidoreductase(deaminating)(flavin-containing) (EC 1.4.3.4, 1.4.3.9), no gene assigned.
- H2O + NAD + 2-Propyn-1-al ⇌ 2 H+ + NADH + Propynoate in the cytosol. 2-Propyn-1-al:NAD+ oxidoreductase (EC 1.2.1.3, 1.1.1.70), encoded by NC_022997_1_1481145_1479736 or NC_022997_1_2173845_2172439 or NC_022997_1_2432371_2430950 or NC_022997_1_2652127_2653641.
- 2 H2O + NAD + Glucurone → 3 H+ + NADH + D-Glucarate in the cytosol. D-Glucuronolactone:NAD+ oxidoreductase (EC 1.2.1.3, 1.1.1.70), encoded by NC_022997_1_1481145_1479736 or NC_022997_1_2173845_2172439 or NC_022997_1_2432371_2430950 or NC_022997_1_2652127_2653641.
- H2O + NAD + 4-Trimethylammoniobutanal ⇌ 2 H+ + NADH + gamma-butyrobetaine in the cytosol. 4-Trimethylammoniobutanal:NAD+ 1-oxidoreductase (EC 1.2.1.3, 1.1.1.70), encoded by NC_022997_1_1481139_1479727 or NC_022997_1_2173845_2172439 or NC_022997_1_2432371_2430950 or NC_022997_1_2652127_2653641.
- H2O + NAD + 3-Oxo-2-methylpropanoate ⇌ 2 H+ + NADH + Methylmalonate in the cytosol. (S)-Methylmalonate semialdehyde:NAD+ oxidoreductase (EC 1.2.1.3, 1.1.1.70), encoded by NC_022997_1_1481145_1479736 or NC_022997_1_2173845_2172439 or NC_022997_1_2432371_2430950 or NC_022997_1_2652127_2653641.
- H2O + O2 + N-Acetylputrescine → H2O2 + NH3 + N4-Acetylaminobutanal in the cytosol. N-Acetylputrescine:oxygen oxidoreductase(deaminating)(flavin-containing) (EC 1.4.3.4, 1.4.3.9), no gene assigned.
- H2O + NAD + N4-Acetylaminobutanal ⇌ 2 H+ + NADH + 4-Acetamidobutanoate in the cytosol. N4-Acetylaminobutanal:NAD+ oxidoreductase (EC 1.2.1.3, 1.1.1.70), encoded by NC_022997_1_1481145_1479736 or NC_022997_1_2173845_2172439 or NC_022997_1_2432371_2430950 or NC_022997_1_2652127_2653641.
- H2O + NAD + Imidazole acetaldehyde ⇌ 2 H+ + NADH + 4-Imidazoleacetate in the cytosol. Imidazole acetaldehyde:NAD+ oxidoreductase (EC 1.2.1.3, 1.1.1.70), encoded by NC_022997_1_1481145_1479736 or NC_022997_1_2173845_2172439 or NC_022997_1_2432371_2430950 or NC_022997_1_2652127_2653641.
- H2O + O2 + Dopamine → H2O2 + NH3 + Protocatechuatealdehyde in the cytosol. 4-(2-Aminoethyl)-1,2-benzenediol:oxygen oxidoreductase(deaminating)(flavin-containing) (EC 1.4.3.4, 1.4.3.9), no gene assigned.
- H2O + NAD + Protocatechuatealdehyde ⇌ 2 H+ + NADH + Homoprotocatechuate in the cytosol. 3,4-Dihydroxyphenylacetaldehyde:NAD+ oxidoreductase (EC 1.2.1.3, 1.1.1.70), encoded by NC_022997_1_1481139_1479727 or NC_022997_1_2173845_2172439 or NC_022997_1_2432371_2430950 or NC_022997_1_2652127_2653641.
- H2O + O2 + 3-Methylhistamine → H2O2 + NH3 + Methylimidazoleacetaldehyde in the cytosol. N-Methylhistamine:oxygen oxidoreductase (deaminating) (copper-containing) (EC 1.4.3.4, 1.4.3.9), no gene assigned.
- NAD + 5beta-Cholestane-3alpha,7alpha,26-triol ⇌ H+ + NADH + 3alpha,7alpha-Dihydroxy-5beta-cholestan-26-al in the cytosol. rxn03282 (EC 1.1.1.1), no gene assigned.
- H2O + NAD + 3alpha,7alpha-Dihydroxy-5beta-cholestan-26-al ⇌ 2 H+ + NADH + 3alpha,7alpha-Dihydroxy-5beta-cholestanate in the cytosol. 3alpha,7alpha-Dihydroxy-5beta-cholestan-26-al:NAD+ oxidoreductase (EC 1.2.1.3, 1.1.1.70), encoded by NC_022997_1_1481145_1479736 or NC_022997_1_2173845_2172439 or NC_022997_1_2432371_2430950 or NC_022997_1_2652127_2653641.
- H2O + O2 + 3-Methoxytyramine → H2O2 + NH3 + 3-Methoxy-4-hydroxyphenylacetaldehyde in the cytosol. 3-Methoxytyramine:oxygen oxidoreductase (deaminating) (copper-containing) (EC 1.4.3.4, 1.4.3.9), no gene assigned.
- H2O + O2 + L-Normetanephrine → H2O2 + NH3 + 3-Methoxy-4-hydroxyphenylglycolaldehyde in the cytosol. L-Normetanephrine:oxygen oxidoreductase (deaminating) (copper-containing) (EC 1.4.3.4, 1.4.3.9), no gene assigned.
- H2O + NAD + 3-Methoxy-4-hydroxyphenylglycolaldehyde ⇌ 2 H+ + NADH + Vanillylmandelic acid in the cytosol. 3-Methoxy-4-hydroxyphenylglycolaldehyde:NAD+ oxidoreductase (EC 1.2.1.3, 1.1.1.70), encoded by NC_022997_1_1481145_1479736 or NC_022997_1_2173845_2172439 or NC_022997_1_2432371_2430950 or NC_022997_1_2652127_2653641.
- H2O + O2 + L-Metanephrine → H2O2 + Methanamine + 3-Methoxy-4-hydroxyphenylglycolaldehyde in the cytosol. L-Metanephrine:oxygen oxidoreductase (deaminating) (flavin-containing) (EC 1.4.3.4, 1.4.3.9), no gene assigned.
- O2 + 3-Hydroxykynurenamine → H2O2 + NH3 + Quinoline-4,8-diol in the cytosol. 3-Hydroxykynurenamine:oxygen oxidoreductase(deaminating)(flavin-containing) (EC 1.4.3.4, 1.4.3.9), no gene assigned.
- O2 + 5-Hydroxykynurenamine → H2O2 + NH3 + Quinoline-4,6-diol in the cytosol. 5-Hydroxykynurenamine:oxygen oxidoreductase(deaminating)(flavin-containing) (EC 1.4.3.4, 1.4.3.9), no gene assigned.
- H2O + NAD + 2-Chloroethanal ⇌ 2 H+ + NADH + Chloroacetic acid in the cytosol. Chloroacetaldehyde:NAD+ oxidoreductase (EC 1.2.1.3, 1.1.1.70), encoded by NC_022997_1_1481145_1479736 or NC_022997_1_2173845_2172439 or NC_022997_1_2432371_2430950 or NC_022997_1_2652127_2653641.
- NAD + Isoamyl alcohol ⇌ H+ + NADH + 3-Methylbutanal in the cytosol. 3-Methylbutanol:NAD(P) oxidoreductase (EC 1.1.1.1), no gene assigned.
- H2O + NAD + Perillaldehyde ⇌ 2 H+ + NADH + Perillic acid in the cytosol. Aldehyde:NAD+ oxidoreductase (EC 1.2.1.3, 1.1.1.70), encoded by NC_022997_1_1481145_1479736 or NC_022997_1_2173845_2172439 or NC_022997_1_2432371_2430950 or NC_022997_1_2652127_2653641.
- NAD + 1-Naphthalenemethanol ⇌ H+ + NADH + 1-Naphthaldehyde in the cytosol. 1-hydroxymethylnaphthalene:NAD+ oxidoreductase (EC 1.1.1.1), no gene assigned.
- NAD + (2-Naphthyl)methanol ⇌ H+ + NADH + 2-Naphthaldehyde in the cytosol. (2-naphthyl)methanol:NAD+ oxidoreductase (EC 1.1.1.1), no gene assigned.
- H+ + NADH + Chloral hydrate → H2O + NAD + Trichloroethanol in the cytosol. Trichloroethanol:NAD+ oxidoreductase (EC 1.1.1.1), no gene assigned.
- H2O + NAD + octanal ⇌ 2 H+ + NADH + octanoate in the cytosol. 1-octanal dehydrogenase (NAD+) (EC 1.2.1.3, 1.1.1.70), encoded by NC_022997_1_1481145_1479736 or NC_022997_1_2173845_2172439 or NC_022997_1_2432371_2430950 or NC_022997_1_2652127_2653641.
- H2O + NAD + 1-Octanal ⇌ 2 H+ + NADH + octanoate in the cytosol. fatty aldehyde dehydrogenase (EC 1.2.1.3, 1.1.1.70), encoded by NC_022997_1_1481145_1479736 or NC_022997_1_2173845_2172439 or NC_022997_1_2432371_2430950 or NC_022997_1_2652127_2653641.
- H+ + NADH + Aldophosphamide ⇌ NAD + Alcophosphamide in the cytosol. alcophosphamide:NAD+ oxidoreductase (EC 1.1.1.1), no gene assigned.
- NAD + 2-Phenyl-1,3-propanediol monocarbamate ⇌ H+ + NADH + 3-Carbamoyl-2-phenylpropionaldehyde in the cytosol. 2-phenyl-1,3-propanediol monocarbamate:NAD+ oxidoreductase (EC 1.1.1.1), no gene assigned.
- NAD + 4-Hydroxy-5-phenyltetrahydro-1,3-oxazin-2-one ⇌ H+ + NADH + 5-Phenyl-1,3-oxazinane-2,4-dione in the cytosol. 4-hydroxy-5-phenyltetrahydro-1,3-oxazin-2-one:NAD+ oxidoreductase (EC 1.1.1.1), no gene assigned.
- H2O + O2 + Didemethylcitalopram → H2O2 + NH3 + Citalopram aldehyde in the cytosol. didemethylcitalopram:oxygen oxidoreductase(deaminating)(flavin-containing) (EC 1.4.3.4, 1.4.3.9), no gene assigned.
- H2O + O2 + Citalopram → H2O2 + Citalopram aldehyde + (CH3)2NH in the cytosol. Citalopram:oxygen oxidoreductase(deaminating)(flavin-containing) (EC 1.4.3.4, 1.4.3.9), no gene assigned.
- H2O + O2 + Demethylcitalopram → H2O2 + Methanamine + Citalopram aldehyde in the cytosol. Demethylcitalopram:oxygen oxidoreductase(deaminating)(flavin-containing) (EC 1.4.3.4, 1.4.3.9), no gene assigned.
- NAD + trans-3-Chloro-2-propene-1-ol ⇌ H+ + NADH + 3-Chloroallyl aldehyde in the cytosol. trans-3-Chloro-2-propene-1-ol:NAD+ oxidoreductase (EC 1.1.1.1), no gene assigned.
- NAD + cis-3-Chloro-2-propene-1-ol ⇌ H+ + NADH + cis-3-Chloroallyl aldehyde in the cytosol. cis-3-Chloro-2-propene-1-ol:NAD+ oxidoreductase (EC 1.1.1.1), no gene assigned.
- H2O + NAD + 3-Butyn-1-al ⇌ 2 H+ + NADH + 3-Butynoate in the cytosol. 3-Butyn-1-al:NAD+ oxidoreductase (EC 1.2.1.3, 1.1.1.70), encoded by NC_022997_1_1481145_1479736 or NC_022997_1_2173845_2172439 or NC_022997_1_2432371_2430950 or NC_022997_1_2652127_2653641.

Genes: NC_022997_1_1481187_1479733, NC_022997_1_2173854_2172439, NC_022997_1_2432371_2430950, NC_022997_1_2652127_2653641, NC_022997_1_1481145_1479736, NC_022997_1_2173845_2172439, NC_022997_1_3631641_3630841, NC_022997_1_1481139_1479727

Subsystem: noradrenaline and adrenaline degradation